Pathway: Glycine, serine and threonine metabolism - Lactococcus lactis subsp. lactis CV56
KEGG pathway llt00260
Organism: Lactococcus lactis subsp. lactis CV56 (Prokaryotes > Bacteria > Bacilli > Lactococcus)
Projected from a reference pathway through KEGG orthologs, so not all of it need apply to this organism.
Class: Metabolism > Amino acid metabolism

Serine is derived from 3-phospho-D-glycerate, an intermediate of glycolysis, and glycine is derived from serine. Threonine is an essential amino acid, which animals cannot synthesize. In bacteria and plants, threonine is derived from aspartate.

Threonine biosynthesis, aspartate => homoserine => threonine (module M00018, complete in this genome)
Step 1: L-Aspartate => 4-Phospho-L-aspartate. ATP + L-Aspartate <=> ADP + 4-Phospho-L-aspartate (R00480, EC 2.7.2.4). Catalysed by aspartate kinase: thrA (CVCAS_0702).
Step 2: 4-Phospho-L-aspartate => L-Aspartate 4-semialdehyde. L-Aspartate 4-semialdehyde + Orthophosphate + NADP+ <=> 4-Phospho-L-aspartate + NADPH + H+ (R02291, EC 1.2.1.11). Catalysed by aspartate-semialdehyde dehydrogenase: asd (CVCAS_1530).
Step 3: L-Aspartate 4-semialdehyde <=> L-Homoserine. L-Homoserine + NAD+ <=> L-Aspartate 4-semialdehyde + NADH + H+ (R01773, EC 1.1.1.3). Catalysed by homoserine dehydrogenase: hom (CVCAS_1131). Alternatively: L-Homoserine + NADP+ <=> L-Aspartate 4-semialdehyde + NADPH + H+ (R01775, EC 1.1.1.3). Catalysed by homoserine dehydrogenase: hom.
Step 4: L-Homoserine => O-Phospho-L-homoserine. ATP + L-Homoserine <=> ADP + O-Phospho-L-homoserine (R01771, EC 2.7.1.39). Catalysed by homoserine kinase: thrB (CVCAS_1132).
Step 5: O-Phospho-L-homoserine => L-Threonine. O-Phospho-L-homoserine + H2O <=> L-Threonine + Orthophosphate (R01466, EC 4.2.3.1). Catalysed by threonine synthase: thrC (CVCAS_2087).

Serine biosynthesis, glycerate-3P => serine (module M00020, complete in this genome)
Step 1: 3-Phospho-D-glycerate <=> 3-Phosphonooxypyruvate. 3-Phospho-D-glycerate + NAD+ <=> 3-Phosphonooxypyruvate + NADH + H+ (R01513, EC 1.1.1.95). Catalysed by D-3-phosphoglycerate dehydrogenase / 2-oxoglutarate reductase: serA (CVCAS_0514).
Step 2: 3-Phosphonooxypyruvate <=> O-Phospho-L-serine. O-Phospho-L-serine + 2-Oxoglutarate <=> 3-Phosphonooxypyruvate + L-Glutamate (R04173, EC 2.6.1.52). Catalysed by phosphoserine aminotransferase: serC (CVCAS_0513).
Step 3: O-Phospho-L-serine => L-Serine. O-Phospho-L-serine + H2O <=> L-Serine + Orthophosphate (R00582, EC 3.1.3.3). Catalysed by phosphoserine phosphatase: serB (CVCAS_0515).

Further reactions
  Glycine <=> L-Serine. 5,10-Methylenetetrahydrofolate + Glycine + H2O <=> Tetrahydrofolate + L-Serine (R00945, EC 2.1.2.1). Catalysed by glycine hydroxymethyltransferase: glyA (CVCAS_0511).
  L-Serine => Pyruvate. L-Serine <=> Pyruvate + Ammonia (R00220, EC 4.3.1.17, 4.3.1.19). Catalysed by L-serine dehydratase: sdaB (CVCAS_0788), sdaA (CVCAS_0789); threonine dehydratase: ilvA (CVCAS_1193).
  Dihydrolipoylprotein => Lipoylprotein. Dihydrolipoylprotein + NAD+ <=> Lipoylprotein + NADH + H+ (R03815, EC 1.8.1.4). Catalysed by dihydrolipoyl dehydrogenase: pdhD (CVCAS_0056).
  L-Threonine => 2-Oxobutanoate. L-Threonine <=> 2-Oxobutanoate + Ammonia (R00996, EC 4.3.1.19). Catalysed by threonine dehydratase: ilvA.
  L-Serine => L-Tryptophan. L-Serine + Indoleglycerol phosphate <=> L-Tryptophan + D-Glyceraldehyde 3-phosphate + H2O (R02722, EC 4.2.1.20). Catalysed by tryptophan synthase alpha chain: trpA (CVCAS_1369); tryptophan synthase beta chain: trpB (CVCAS_1370).
  D-Glycerate => 2-Phospho-D-glycerate. D-Glycerate + ATP <=> 2-Phospho-D-glycerate + ADP (R08572, EC 2.7.1.165). Catalysed by glycerate 2-kinase: yihF (CVCAS_0817).
  2-Phospho-D-glycerate <=> 3-Phospho-D-glycerate (R01518, EC 5.4.2.11). Catalysed by 2,3-bisphosphoglycerate-dependent phosphoglycerate mutase: pmg (CVCAS_0321), yrgI (CVCAS_1624).

Modules complete in this genome
  Serine biosynthesis, glycerate-3P => serine (M00020)
  Threonine biosynthesis, aspartate => homoserine => threonine (M00018)
